Cardiolipin Biosynthesis CL(14:0/22:5(4Z,7Z,10Z,13Z,16Z)/16:1(9Z)/20:3(11Z,14Z,17Z)) (SMP0221084)

Organism: Homo sapiens
Category: Metabolite Pathway / Metabolic

Summary:
Cardiolipin (CL) is an important component of the inner mitochondrial membrane where it constitutes about 20% of the total lipid composition. It is essential for the optimal function of numerous enzymes that are involved in mitochondrial energy metabolism (Wikipedia). Cardiolipin biosynthesis occurs mainly in the mitochondria, but there also exists an alternative synthesis route for CDP-diacylglycerol that takes place in the endoplasmic reticulum. This second route may supplement this pathway. All membrane-localized enzymes are coloured dark green in the image. First, dihydroxyacetone phosphate (or glycerone phosphate) from glycolysis is used by the cytosolic enzyme glycerol-3-phosphate dehydrogenase [NAD(+)] to synthesize sn-glycerol 3-phosphate. Second, the mitochondrial outer membrane enzyme glycerol-3-phosphate acyltransferase esterifies an acyl-group to the sn-1 position of sn-glycerol 3-phosphate to form 1-acyl-sn-glycerol 3-phosphate (lysophosphatidic acid or LPA). Third, the enzyme 1-acyl-sn-glycerol-3-phosphate acyltransferase converts LPA into phosphatidic acid (PA or 1,2-diacyl-sn-glycerol 3-phosphate) by esterifying an acyl-group to the sn-2 position of the glycerol backbone. PA is then transferred to the inner mitochondrial membrane to continue cardiolipin synthesis. Fourth, magnesium-dependent phosphatidate cytidylyltransferase catalyzes the conversion of PA into CDP-diacylglycerol. Fifth, CDP-diacylglycerol--glycerol-3-phosphate 3-phosphatidyltransferase synthesizes phosphatidylglycerophosphate (PGP). Sixth, phosphatidylglycerophosphatase and protein-tyrosine phosphatase dephosphorylates PGP to form phosphatidylglycerol (PG). Last, cardiolipin synthase catalyzes the synthesis of cardiolipin by transferring a phosphatidyl group from a second CDP-diacylglycerol to PG. It requires a divalent metal cation cofactor.

Proteins:
Glycerol-3-phosphate dehydrogenase [NAD(+)], cytoplasmic (GPD1, P21695); 1-Acyl-sn-glycerol-3-phosphate acyltransferase epsilon (AGPAT5, Q9NUQ2); Phosphatidate cytidylyltransferase 2 (CDS2, O95674); CDP-diacylglycerol--glycerol-3-phosphate 3-phosphatidyltransferase, mitochondrial (PGS1, Q32NB8); Phosphatidylglycerophosphatase and protein-tyrosine phosphatase 1 (PTPMT1, Q8WUK0); Cardiolipin synthase (CRLS1, Q9UJA2); Glycerol-3-phosphate acyltransferase

Genes in the diagram:
GPAM

Metabolites:
CDP-DG(14:0/18:1(9Z)); Coenzyme A; Cytidine monophosphate; Cytidine triphosphate; Dihydroxyacetone phosphate; Glycerol 3-phosphate; Hydrogen Ion; LysoPA(14:0/0:0); NAD; NADH; Oleoyl-CoA; PA(14:0/18:1(9Z)); PG(16:0/16:0); PGP(14:0/18:1(9Z)); Phosphate; Pyrophosphate; Tetradecanoyl-CoA ; Water

Reactions among these elements:
1. Dihydroxyacetone phosphate + NADH => Glycerol 3-phosphate + NAD; catalysed by Glycerol-3-phosphate dehydrogenase [NAD(+)], cytoplasmic (GPD1)
2. CDP-DG(14:0/18:1(9Z)) + Glycerol 3-phosphate => PGP(14:0/18:1(9Z)) + Cytidine monophosphate; catalysed by CDP-diacylglycerol--glycerol-3-phosphate 3-phosphatidyltransferase, mitochondrial
3. Tetradecanoyl-CoA  + Glycerol 3-phosphate => Coenzyme A + LysoPA(14:0/0:0); catalysed by Glycerol-3-phosphate acyltransferase (GPAM), glycerol-3-phosphate acyltransferase
4. LysoPA(14:0/0:0) + Oleoyl-CoA => Coenzyme A + PA(14:0/18:1(9Z)); catalysed by 1-Acyl-sn-glycerol-3-phosphate acyltransferase epsilon

References:
PMID 16678169, PMID 21173190, PMID 22409430, PMID 18238778, PMID 16460752, PMID 24549054, PMID 7772607, PMID 14702039, PMID 17974005